Geraniol degradation in an organism or community that the file does not name
Subsystem of FNEB6-bin-10_model_KBase_model (celawson87/reverseEcology), a genome-scale metabolic model of an organism or community that the file does not name. It holds 4 reactions and 8 genes.
The model file names no subsystems; reactions are grouped by the subsystem or pathway that their identifiers have in BiGG, VMH, KEGG or MetaCyc, so a group may be only a fragment of its pathway.

reaction | equation | compartment | EC | gene rule | PMID
rxn07875 | H2O + NAD + Geranial ⇌ NADH + 2 H+ + Geranic acid | cytosol_0 | 1.2.1.-, 1.2.1.86 | FNEB6-bin-10.genome.CDS.13185 or FNEB6-bin-10.genome.CDS.10945 | -
rxn07876 | H2O + NAD + (R)-(+)-Citronellal ⇌ NADH + 2 H+ + Citronellate | cytosol_0 | 1.2.1.- | FNEB6-bin-10.genome.CDS.13185 or FNEB6-bin-10.genome.CDS.10945 | -
rxn07885 | H2O + NAD + (S)-(-)-Citronellal ⇌ NADH + 2 H+ + Citronellate | cytosol_0 | 1.2.1.- | FNEB6-bin-10.genome.CDS.13185 or FNEB6-bin-10.genome.CDS.10945 | -
3-hydroxy-5-methylhex-4-enoyl-CoA:NAD+ oxidoreductase | NAD + 3-Hydroxy-5-methylhex-4-enoyl-CoA ⇌ NADH + H+ + 5-Methyl-3-oxo-4-hexenoyl-CoA | cytosol_0 | 1.1.1.35 | FNEB6-bin-10.genome.CDS.13320 or FNEB6-bin-10.genome.CDS.7872 or FNEB6-bin-10.genome.CDS.12542 or FNEB6-bin-10.genome.CDS.8067 or FNEB6-bin-10.genome.CDS.11577 or FNEB6-bin-10.genome.CDS.13294 | -

Genes: FNEB6-bin-10.genome.CDS.13185, FNEB6-bin-10.genome.CDS.10945, FNEB6-bin-10.genome.CDS.13320, FNEB6-bin-10.genome.CDS.7872, FNEB6-bin-10.genome.CDS.12542, FNEB6-bin-10.genome.CDS.8067, FNEB6-bin-10.genome.CDS.11577, FNEB6-bin-10.genome.CDS.13294